# D-Amino acid metabolism - Rhodococcus opacus B4
KEGG pathway rop00470
Organism: Rhodococcus opacus B4 (Prokaryotes > Bacteria > Actinomycetota > Rhodococcus)
Genes are placed on KEGG's reference pathway by orthology. The organism may not use every step.
Class: Metabolism > Metabolism of other amino acids

Reactions:
- 2,5-Dioxopentanoate => 2-Oxoglutarate. 2,5-Dioxopentanoate + NADP+ + H2O <=> 2-Oxoglutarate + NADPH + H+ (R00264, EC 1.2.1.26). Catalysed by 2,5-dioxopentanoate dehydrogenase: ROP_36470.
- D-Arginine => D-Ornithine. D-Arginine + H2O <=> D-Ornithine + Urea (R02458, EC 3.5.3.10). Catalysed by guanidinobutyrase / D-arginase: speB (ROP_33210), speB (ROP_26680).
- L-Alanine <=> D-Alanine (R00401, EC 5.1.1.1). Catalysed by alanine racemase: alr (ROP_62400).
- D-Alanine => D-Alanyl-D-alanine. ATP + 2 D-Alanine <=> ADP + Orthophosphate + D-Alanyl-D-alanine (R01150, EC 6.3.2.4). Catalysed by D-alanine-D-alanine ligase: ddl (ROP_65580).
- D-Glutamine => D-Glutamate. D-Glutamine + H2O <=> D-Glutamate + Ammonia (R01579, EC 3.5.1.2). Catalysed by glutaminase: glsA (ROP_68270); phosphoribosylformylglycinamidine synthase subunit PurQ / glutaminase: purQ (ROP_49120).
- D-Glutamate => UDP-N-acetylmuramoyl-L-alanyl-D-glutamate. ATP + UDP-N-acetylmuramoyl-L-alanine + D-Glutamate <=> ADP + Orthophosphate + UDP-N-acetylmuramoyl-L-alanyl-D-glutamate (R02783, EC 6.3.2.9). Catalysed by UDP-N-acetylmuramoylalanine--D-glutamate ligase: murD (ROP_08180).
- N-Acetyl-D-glutamate <=> N-Acetyl-L-glutamate (R13097, EC 5.1.1.25). Catalysed by L-Ala-D/L-Glu epimerase / N-acetyl-D-glutamate racemase: ROP_pROB02-01440, ROP_04300.
- L-Glutamate <=> D-Glutamate (R00260, EC 5.1.1.3). Catalysed by glutamate racemase: murI (ROP_61100).
- D-Phenylalanine => Phenylpyruvate. D-Phenylalanine + H2O + Quinone <=> Phenylpyruvate + Ammonia + Hydroquinone (R01374, EC 1.4.5.1). Catalysed by D-amino-acid dehydrogenase: ROP_18690.
- LL-2,6-Diaminoheptanedioate <=> meso-2,6-Diaminoheptanedioate (R02735, EC 5.1.1.7). Catalysed by diaminopimelate epimerase: dapF (ROP_67630).
- meso-2,6-Diaminoheptanedioate => L-Lysine. meso-2,6-Diaminoheptanedioate <=> L-Lysine + CO2 (R00451, EC 4.1.1.20). Catalysed by diaminopimelate decarboxylase: lysA (ROP_11990).
